Pathway: Biosynthesis of secondary metabolites - Enterobacter sp. SGAir0187 (part 3 of 3)
KEGG pathway lni01110
Organism: Enterobacter sp. SGAir0187 (Prokaryotes > Bacteria > Enterobacteria > Enterobacter)
The steps and any description are KEGG's general ones. This genome's genes are matched to them by orthology.

[Further reactions]
- L-Glutamate 5-semialdehyde <=> L-Glutamyl 5-phosphate. L-Glutamate 5-semialdehyde + Orthophosphate + NADP+ <=> L-Glutamyl 5-phosphate + NADPH + H+ (R03313, EC 1.2.1.41). Catalysed by glutamate-5-semialdehyde dehydrogenase: proA (CWR52_07750).
- N-Acetyl-L-glutamate 5-semialdehyde <=> N-Acetyl-L-glutamate 5-phosphate. N-Acetyl-L-glutamate 5-semialdehyde + Orthophosphate + NADP+ <=> N-Acetyl-L-glutamate 5-phosphate + NADPH + H+ (R03443, EC 1.2.1.38). Catalysed by N-acetyl-gamma-glutamyl-phosphate reductase: CWR52_13225.
- L-Ornithine <=> Putrescine. L-Ornithine <=> Putrescine + CO2 (R00670, EC 4.1.1.17). Catalysed by ornithine decarboxylase: speF (CWR52_05960), CWR52_16355.
- N-Methylputrescine <=> 1-Methylpyrrolinium. N-Methylputrescine + Oxygen + H+ <=> 1-Methylpyrrolinium + Hydrogen peroxide + Ammonia (R04027, EC 1.4.3.21). Catalysed by primary-amine oxidase: CWR52_01865.
- S-Adenosylmethioninamine + Putrescine <=> Spermidine. S-Adenosylmethioninamine + Putrescine <=> 5'-Methylthioadenosine + Spermidine (R01920, EC 2.5.1.16). Catalysed by spermidine synthase: CWR52_08390.
- sn-Glycerol 3-phosphate <=> Glycerone phosphate. sn-Glycerol 3-phosphate + NAD+ <=> Glycerone phosphate + NADH + H+ (R00842, EC 1.1.1.94). Catalysed by glycerol-3-phosphate dehydrogenase (NAD(P)+): CWR52_11910.
- sn-Glycerol 3-phosphate <=> Glycerone phosphate. sn-Glycerol 3-phosphate + NADP+ <=> Glycerone phosphate + NADPH + H+ (R00844, EC 1.1.1.94). Catalysed by glycerol-3-phosphate dehydrogenase (NAD(P)+): CWR52_11910.
- sn-Glycerol 3-phosphate <=> Glycerone phosphate. sn-Glycerol 3-phosphate + FAD <=> Glycerone phosphate + FADH2 (R00848, EC 1.1.5.3). Catalysed by glycerol-3-phosphate dehydrogenase: CWR52_14070, CWR52_19680; glycerol-3-phosphate dehydrogenase subunit B: glpB (CWR52_19675); glycerol-3-phosphate dehydrogenase subunit C: glpC (CWR52_19670).
- sn-Glycerol 3-phosphate <=> 1-Acyl-sn-glycerol 3-phosphate. sn-Glycerol 3-phosphate + Acyl-CoA <=> 1-Acyl-sn-glycerol 3-phosphate + CoA (R00851, EC 2.3.1.15). Catalysed by glycerol-3-phosphate O-acyltransferase: plsB (CWR52_11055).
- sn-Glycerol 3-phosphate <=> 1-Acyl-sn-glycerol 3-phosphate. Acyl phosphate + sn-Glycerol 3-phosphate <=> 1-Acyl-sn-glycerol 3-phosphate + Orthophosphate (R12241, EC 2.3.1.275). Catalysed by acyl phosphate:glycerol-3-phosphate acyltransferase: plsY (CWR52_16010).
- D-Ribulose 5-phosphate <=> D-Xylulose 5-phosphate (R01529, EC 5.1.3.1). Catalysed by ribulose-phosphate 3-epimerase: CWR52_14250.
- 2-Polyprenyl-6-methoxyphenol <=> 2-Polyprenyl-6-methoxy-1,4-benzoquinone. 2-Polyprenyl-6-methoxyphenol + Oxygen <=> 2-Polyprenyl-6-methoxy-1,4-benzoquinone + H2O (R08773, EC 1.14.13.-). Catalysed by 2-octaprenyl-6-methoxyphenol hydroxylase: CWR52_16660.
- 2-Polyprenyl-6-methoxy-1,4-benzoquinone <=> 2-Polyprenyl-3-methyl-6-methoxy-1,4-benzoquinone. 2-Polyprenyl-6-methoxy-1,4-benzoquinone + S-Adenosyl-L-methionine <=> 2-Polyprenyl-3-methyl-6-methoxy-1,4-benzoquinone + S-Adenosyl-L-homocysteine (R08774). Catalysed by demethylmenaquinone methyltransferase / 2-methoxy-6-polyprenyl-1,4-benzoquinol methylase: ubiE.
- 2-Polyprenyl-3-methyl-6-methoxy-1,4-benzoquinone <=> 2-Polyprenyl-3-methyl-5-hydroxy-6-methoxy-1,4-benzoquinone. 2-Polyprenyl-3-methyl-6-methoxy-1,4-benzoquinone + Reduced acceptor + Oxygen <=> 2-Polyprenyl-3-methyl-5-hydroxy-6-methoxy-1,4-benzoquinone + Acceptor + H2O (R08775, EC 1.14.13.-). Catalysed by 3-demethoxyubiquinol 3-hydroxylase: CWR52_06080.
- D-Fructose 6-phosphate <=> D-Fructose 1,6-bisphosphate. ATP + D-Fructose 6-phosphate <=> ADP + D-Fructose 1,6-bisphosphate (R00756, EC 2.7.1.11). Catalysed by 6-phosphofructokinase 1: CWR52_13030; 6-phosphofructokinase 2: CWR52_03055.
- D-Fructose 1,6-bisphosphate <=> Glycerone phosphate + D-Glyceraldehyde 3-phosphate (R01068, EC 4.1.2.13). Catalysed by fructose-bisphosphate aldolase, class II: CWR52_10790, CWR52_16590; fructose-bisphosphate aldolase, class I: CWR52_20255.
- D-Glyceraldehyde 3-phosphate <=> Glycerone phosphate (R01015, EC 5.3.1.1). Catalysed by triosephosphate isomerase (TIM): CWR52_13055.
- D-Glyceraldehyde 3-phosphate <=> 3-Phospho-D-glyceroyl phosphate. D-Glyceraldehyde 3-phosphate + Orthophosphate + NAD+ <=> 3-Phospho-D-glyceroyl phosphate + NADH + H+ (R01061, EC 1.2.1.12). Catalysed by glyceraldehyde 3-phosphate dehydrogenase (phosphorylating): gap (CWR52_01505), CWR52_03285, gap (CWR52_21900).
- D-Glyceraldehyde 3-phosphate + D-Fructose 6-phosphate <=> D-Erythrose 4-phosphate + D-Xylulose 5-phosphate. D-Fructose 6-phosphate + D-Glyceraldehyde 3-phosphate <=> D-Erythrose 4-phosphate + D-Xylulose 5-phosphate (R01067, EC 2.2.1.1). Catalysed by transketolase: tkt (CWR52_16575), CWR52_17770, CWR52_17775, tkt (CWR52_18855), CWR52_19490, CWR52_19495.
- D-Glyceraldehyde 3-phosphate + Sedoheptulose 7-phosphate <=> D-Xylulose 5-phosphate + D-Ribose 5-phosphate. Sedoheptulose 7-phosphate + D-Glyceraldehyde 3-phosphate <=> D-Ribose 5-phosphate + D-Xylulose 5-phosphate (R01641, EC 2.2.1.1). Catalysed by transketolase: tkt, CWR52_17770, CWR52_17775, CWR52_19490, CWR52_19495.
- D-Ribose 5-phosphate <=> 5-Phospho-alpha-D-ribose 1-diphosphate. ATP + D-Ribose 5-phosphate <=> AMP + 5-Phospho-alpha-D-ribose 1-diphosphate (R01049, EC 2.7.6.1). Catalysed by ribose-phosphate pyrophosphokinase: CWR52_22095.
- D-Ribose 5-phosphate <=> D-Ribulose 5-phosphate (R01056, EC 5.3.1.6). Catalysed by ribose 5-phosphate isomerase A: CWR52_16615.
- D-Glyceraldehyde 3-phosphate + Sedoheptulose 7-phosphate <=> D-Erythrose 4-phosphate + D-Fructose 6-phosphate. Sedoheptulose 7-phosphate + D-Glyceraldehyde 3-phosphate <=> D-Erythrose 4-phosphate + D-Fructose 6-phosphate (R08575, EC 2.2.1.2). Catalysed by transaldolase: tal (CWR52_08880), tal (CWR52_18860).
- D-Fructose 6-phosphate <=> D-Fructose 1,6-bisphosphate. D-Fructose 1,6-bisphosphate + H2O <=> D-Fructose 6-phosphate + Orthophosphate (R00762, EC 3.1.3.11). Catalysed by fructose-1,6-bisphosphatase II: glpX (CWR52_13075); fructose-1,6-bisphosphatase I: CWR52_09910.
- L-2-Aminoadipate <=> 2-Oxoadipate. L-2-Aminoadipate + 2-Oxoglutarate <=> 2-Oxoadipate + L-Glutamate (R01939, EC 2.6.1.39). Catalysed by 2-aminoadipate transaminase: CWR52_17795.
- 2-Oxoadipate <=> Glutaryl-CoA. 2-Oxoadipate + CoA + NAD+ <=> Glutaryl-CoA + CO2 + NADH + H+ (R01933, EC 1.2.1.-). Catalysed by dihydrolipoyl dehydrogenase: lpdA; 2-oxoglutarate dehydrogenase E2 component (dihydrolipoamide succinyltransferase): odhB.
- Indole <=> L-Tryptophan. L-Serine + Indole <=> L-Tryptophan + H2O (R00674, EC 4.2.1.20). Catalysed by tryptophan synthase alpha chain: CWR52_22430; tryptophan synthase beta chain: trpB.
- S-Adenosyl-L-methionine <=> S-Adenosylmethioninamine. S-Adenosyl-L-methionine + H+ <=> S-Adenosylmethioninamine + CO2 (R00178, EC 4.1.1.50). Catalysed by S-adenosylmethionine decarboxylase: CWR52_08395.
- Shikimate <=> 3-Dehydroshikimate. Shikimate + PQQ <=> 3-Dehydroshikimate + PQQH2 (R02415, EC 1.1.5.8). Catalysed by quinate dehydrogenase (quinone): CWR52_01425.
- L-Arginine <=> L-Citrulline. L-Arginine + H2O <=> L-Citrulline + Ammonia (R00552, EC 3.5.3.6). Catalysed by arginine deiminase: arcA (CWR52_09720).
- L-Arginine <=> Agmatine. L-Arginine <=> Agmatine + CO2 (R00566, EC 4.1.1.19). Catalysed by arginine decarboxylase: CWR52_16530.
- Agmatine <=> Putrescine. Agmatine + H2O <=> Putrescine + Urea (R01157, EC 3.5.3.11). Catalysed by agmatinase: speB (CWR52_16565).
- Prephenate <=> 3-(4-Hydroxyphenyl)pyruvate. Prephenate + NAD+ <=> 3-(4-Hydroxyphenyl)pyruvate + CO2 + NADH + H+ (R01728, EC 1.3.1.12). Catalysed by chorismate mutase / prephenate dehydrogenase: CWR52_18060.
- Isocitrate <=> Oxalosuccinate. Isocitrate + NADP+ <=> Oxalosuccinate + NADPH + H+ (R01899, EC 1.1.1.42). Catalysed by isocitrate dehydrogenase: CWR52_03395.
- Oxalosuccinate <=> 2-Oxoglutarate. Oxalosuccinate <=> 2-Oxoglutarate + CO2 (R00268, EC 1.1.1.42). Catalysed by isocitrate dehydrogenase: CWR52_03395.
- (S)-Malate <=> Oxaloacetate. (S)-Malate + Quinone <=> Oxaloacetate + Hydroquinone (R00361, EC 1.1.5.4). Catalysed by malate dehydrogenase (quinone): mqo (CWR52_19770).
- (S)-Malate <=> Fumarate. (S)-Malate <=> Fumarate + H2O (R01082, EC 4.2.1.2). Catalysed by fumarate hydratase D: fumD (CWR52_02660); fumarate hydratase, class I: CWR52_02355, CWR52_20835; fumarate hydratase, class II: fumC (CWR52_02350).
- D-Glucose 1-phosphate <=> alpha-D-Glucose 6-phosphate (R00959, EC 5.4.2.2). Catalysed by phosphoglucomutase: CWR52_05970.
- alpha-D-Glucose 6-phosphate <=> beta-D-Glucose 6-phosphate (R02739, EC 5.1.3.15, 5.3.1.9). Catalysed by glucose-6-phosphate 1-epimerase: CWR52_03290; glucose-6-phosphate isomerase: CWR52_11285.
- beta-D-Glucose 6-phosphate <=> D-Glucono-1,5-lactone 6-phosphate. beta-D-Glucose 6-phosphate + NADP+ <=> D-Glucono-1,5-lactone 6-phosphate + NADPH + H+ (R02736, EC 1.1.1.363, 1.1.1.49). Catalysed by glucose-6-phosphate 1-dehydrogenase: zwf (CWR52_21530).
- D-Glucono-1,5-lactone 6-phosphate <=> 6-Phospho-D-gluconate. D-Glucono-1,5-lactone 6-phosphate + H2O <=> 6-Phospho-D-gluconate (R02035, EC 3.1.1.31). Catalysed by 6-phosphogluconolactonase: CWR52_05640, CWR52_09840.
- 6-Phospho-D-gluconate <=> D-Ribulose 5-phosphate. 6-Phospho-D-gluconate + NADP+ <=> D-Ribulose 5-phosphate + CO2 + NADPH + H+ (R01528, EC 1.1.1.44). Catalysed by 6-phosphogluconate dehydrogenase: gndA (CWR52_20505).
- 6-Phospho-D-gluconate <=> D-Ribulose 5-phosphate. 6-Phospho-D-gluconate + NAD+ <=> D-Ribulose 5-phosphate + CO2 + NADH + H+ (R10221, EC 1.1.1.343). Catalysed by 6-phosphogluconate dehydrogenase: gndA.
- beta-D-Glucose 6-phosphate <=> D-Glucono-1,5-lactone 6-phosphate. beta-D-Glucose 6-phosphate + NAD+ <=> D-Glucono-1,5-lactone 6-phosphate + NADH + H+ (R10907, EC 1.1.1.363). Catalysed by glucose-6-phosphate 1-dehydrogenase: zwf.
- alpha-D-Glucose 6-phosphate <=> beta-D-Fructose 6-phosphate (R02740, EC 5.3.1.9). Catalysed by glucose-6-phosphate isomerase: CWR52_11285.
- alpha-D-Glucose 6-phosphate <=> D-Fructose 6-phosphate (R13199, EC 5.3.1.9). Catalysed by glucose-6-phosphate isomerase: CWR52_11285.
- D-Glucose 1-phosphate <=> D-Glucose 6-phosphate (R08639, EC 5.4.2.2). Catalysed by phosphoglucomutase: CWR52_05970.
- D-Glucose 6-phosphate <=> D-Glucose. ATP + D-Glucose <=> ADP + D-Glucose 6-phosphate (R00299, EC 2.7.1.2). Catalysed by glucokinase: CWR52_19100.
- D-Gluconic acid <=> 6-Phospho-D-gluconate. ATP + D-Gluconic acid <=> ADP + 6-Phospho-D-gluconate (R01737, EC 2.7.1.12). Catalysed by gluconokinase: CWR52_11065.
- D-Glucose <=> D-Glucono-1,5-lactone. D-Glucose + Ubiquinone <=> D-Glucono-1,5-lactone + Ubiquinol (R06620, EC 1.1.5.2). Catalysed by quinoprotein glucose dehydrogenase: CWR52_08375.
- D-Glucose 6-phosphate <=> D-Fructose 6-phosphate (R00771, EC 5.3.1.9). Catalysed by glucose-6-phosphate isomerase: CWR52_11285.
- 1D-myo-Inositol 3-phosphate <=> myo-Inositol. 1D-myo-Inositol 3-phosphate + H2O <=> myo-Inositol + Orthophosphate (R01187, EC 3.1.3.25). Catalysed by myo-inositol-1(or 4)-monophosphatase: CWR52_18345.
- myo-Inositol <=> 2,4,6/3,5-Pentahydroxycyclohexanone. myo-Inositol + NAD+ <=> 2,4,6/3,5-Pentahydroxycyclohexanone + NADH + H+ (R01183, EC 1.1.1.18). Catalysed by myo-inositol 2-dehydrogenase / D-chiro-inositol 1-dehydrogenase: iolG (CWR52_18630).
- Starch <=> D-Glucose 1-phosphate. Starch + Orthophosphate <=> Amylose + D-Glucose 1-phosphate (R02111, EC 2.4.1.1). Catalysed by glycogen phosphorylase: CWR52_14065, CWR52_14095; 4-alpha-glucanotransferase: CWR52_14100.
- Starch <=> Maltose + Dextrin. Starch <=> Dextrin + Maltose (R02112, EC 3.2.1.1). Catalysed by alpha-amylase: CWR52_11735, CWR52_21005; maltose alpha-D-glucosyltransferase / alpha-amylase: CWR52_01385.
- Maltodextrin <=> Maltose. Maltodextrin + H2O <=> Maltose (R11262, EC 3.2.1.1). Catalysed by alpha-amylase: CWR52_11735, CWR52_21005; maltose alpha-D-glucosyltransferase / alpha-amylase: CWR52_01385.
- alpha,alpha-Trehalose <=> D-Glucose. alpha,alpha-Trehalose + H2O <=> 2 D-Glucose (R00010, EC 3.2.1.28). Catalysed by alpha,alpha-trehalase: treF (CWR52_13880), CWR52_21880.
- L-Homoserine <=> O-Succinyl-L-homoserine. Succinyl-CoA + L-Homoserine <=> CoA + O-Succinyl-L-homoserine (R01777, EC 2.3.1.46). Catalysed by homoserine O-succinyltransferase/O-acetyltransferase: CWR52_11350.
- O-Succinyl-L-homoserine <=> Succinate + L-Cystathionine. O-Succinyl-L-homoserine + L-Cysteine <=> L-Cystathionine + Succinate (R03260, EC 2.5.1.48). Catalysed by cystathionine gamma-synthase: CWR52_13150.
- Succinate <=> Fumarate. Succinate + NAD+ <=> Fumarate + NADH + H+ (R00402, EC 1.3.1.6). Catalysed by fumarate reductase (NADH): CWR52_20845.
- Succinate <=> Succinyl-CoA. ATP + Succinate + CoA <=> ADP + Orthophosphate + Succinyl-CoA (R00405, EC 6.2.1.5). Catalysed by succinyl-CoA synthetase alpha subunit: sucD (CWR52_05835); succinyl-CoA synthetase beta subunit: CWR52_05840.
- Succinate <=> Fumarate. Quinone + Succinate <=> Hydroquinone + Fumarate (R02164, EC 1.3.5.1). Catalysed by succinate dehydrogenase flavoprotein subunit: CWR52_05860; succinate dehydrogenase iron-sulfur subunit: CWR52_05855; succinate dehydrogenase cytochrome b subunit: CWR52_05870; succinate dehydrogenase membrane anchor subunit: CWR52_05865; succinate dehydrogenase flavoprotein subunit: CWR52_10495; succinate dehydrogenase iron-sulfur subunit: CWR52_10500; succinate dehydrogenase subunit C: frdC (CWR52_10505); succinate dehydrogenase subunit D: frdD (CWR52_10510).
- L-Threonine <=> Glycine. L-Threonine <=> Glycine + Acetaldehyde (R00751, EC 4.1.2.48). Catalysed by threonine aldolase: CWR52_04925.
- L-Threonine <=> 2-Oxobutanoate. L-Threonine <=> 2-Oxobutanoate + Ammonia (R00996, EC 4.3.1.19). Catalysed by threonine dehydratase: ilvA, tdcB.
- Fe-coproporphyrin III <=> Coproporphyrin III. Fe-coproporphyrin III + 2 H+ <=> Coproporphyrin III + Fe2+ (R11329, EC 4.99.1.9). Catalysed by protoporphyrin/coproporphyrin ferrochelatase: CWR52_06980.
- Aminofructose 6-phosphate <=> Iminoerythrose 4-phosphate. Aminofructose 6-phosphate + D-Ribose 5-phosphate <=> Iminoerythrose 4-phosphate + Sedoheptulose 7-phosphate (R06590, EC 2.2.1.1). Catalysed by transketolase: tkt, CWR52_17770, CWR52_17775, CWR52_19490, CWR52_19495.
- Cadaverine <=> 5-Aminopentanal. Cadaverine + H2O + Oxygen <=> 5-Aminopentanal + Ammonia + Hydrogen peroxide (R06740, EC 1.4.3.21). Catalysed by primary-amine oxidase: CWR52_01865.
- AMP <=> ADP. ATP + AMP <=> 2 ADP (R00127, EC 2.7.4.3). Catalysed by adenylate kinase: CWR52_06985.
- IMP <=> 1-(5'-Phosphoribosyl)-5-formamido-4-imidazolecarboxamide. IMP + H2O <=> 1-(5'-Phosphoribosyl)-5-formamido-4-imidazolecarboxamide (R01127, EC 3.5.4.10). Catalysed by phosphoribosylaminoimidazolecarboxamide formyltransferase / IMP cyclohydrolase: purH (CWR52_11375).
- IMP <=> Xanthosine 5'-phosphate. IMP + NAD+ + H2O <=> Xanthosine 5'-phosphate + NADH + H+ (R01130, EC 1.1.1.205). Catalysed by IMP dehydrogenase: guaB (CWR52_18590).
- Xanthosine 5'-phosphate <=> Xanthine. Xanthosine 5'-phosphate + Diphosphate <=> Xanthine + 5-Phospho-alpha-D-ribose 1-diphosphate (R02142, EC 2.4.2.22, 2.4.2.8). Catalysed by hypoxanthine phosphoribosyltransferase: CWR52_02080, CWR52_08370; xanthine phosphoribosyltransferase: CWR52_07775.
- Xanthosine 5'-phosphate <=> Xanthosine. Xanthosine 5'-phosphate + H2O <=> Xanthosine + Orthophosphate (R02719, EC 3.1.3.5). Catalysed by 5'-nucleotidase: CWR52_06035; 5'/3'-nucleotidase: surE (CWR52_17260); 5'-nucleotidase / UDP-sugar diphosphatase: CWR52_06960.
- Xanthosine <=> Xanthine. Xanthosine + Orthophosphate <=> Xanthine + alpha-D-Ribose 1-phosphate (R02297, EC 2.4.2.1). Catalysed by purine-nucleoside phosphorylase: xapA (CWR52_19000); purine-nucleoside phosphorylase: deoD (CWR52_09020); purine/pyrimidine-nucleoside phosphorylase: CWR52_07485.
- L-Asparagine <=> L-Aspartate. ATP + L-Aspartate + Ammonia <=> AMP + Diphosphate + L-Asparagine (R00483, EC 6.3.1.1). Catalysed by aspartate--ammonia ligase: CWR52_12650.
- L-Asparagine <=> L-Aspartate. L-Asparagine + H2O <=> L-Aspartate + Ammonia (R00485, EC 3.5.1.1). Catalysed by L-asparaginase: CWR52_03260; L-asparaginase / beta-aspartyl-peptidase: CWR52_05260.
- Sulfate <=> Adenylyl sulfate. ATP + Sulfate <=> Diphosphate + Adenylyl sulfate (R00529, EC 2.7.7.4). Catalysed by sulfate adenylyltransferase subunit 1: cysN (CWR52_17225); sulfate adenylyltransferase subunit 2: cysD (CWR52_17220).
- L-Asparagine <=> L-Aspartate. ATP + L-Aspartate + L-Glutamine + H2O <=> AMP + Diphosphate + L-Asparagine + L-Glutamate (R00578, EC 6.3.5.4). Catalysed by asparagine synthase (glutamine-hydrolysing): CWR52_06040.
- N-Acetylornithine <=> L-Ornithine. N-Acetylornithine + H2O <=> Acetate + L-Ornithine (R00669, EC 3.5.1.16). Catalysed by acetylornithine deacetylase: CWR52_13220.
- Ethanol <=> Acetaldehyde. Ethanol + NADP+ <=> Acetaldehyde + NADPH + H+ (R00746, EC 1.1.1.2). Catalysed by alcohol/geraniol dehydrogenase (NADP+): CWR52_15050.
- Ethanol <=> Acetaldehyde. Ethanol + NAD+ <=> Acetaldehyde + NADH + H+ (R00754, EC 1.1.1.1). Catalysed by S-(hydroxymethyl)glutathione dehydrogenase / alcohol dehydrogenase: CWR52_01435; acetaldehyde dehydrogenase / alcohol dehydrogenase: CWR52_22305; alcohol dehydrogenase, propanol-preferring: adhP (CWR52_00695); alcohol dehydrogenase: fucO (CWR52_12965).
- 5-Phosphoribosylamine <=> 5-Phospho-alpha-D-ribose 1-diphosphate. 5-Phosphoribosylamine + Diphosphate + L-Glutamate <=> L-Glutamine + 5-Phospho-alpha-D-ribose 1-diphosphate + H2O (R01072, EC 2.4.2.14). Catalysed by amidophosphoribosyltransferase: CWR52_19400.
- L-Leucine <=> 4-Methyl-2-oxopentanoate. L-Leucine + 2-Oxoglutarate <=> 4-Methyl-2-oxopentanoate + L-Glutamate (R01090, EC 2.6.1.42). Catalysed by branched-chain amino acid aminotransferase: ilvE.
- alpha-D-Glucose <=> beta-D-Glucose (R01602, EC 5.1.3.3). Catalysed by aldose 1-epimerase: galM (CWR52_05695).
- beta-D-Glucose <=> beta-D-Glucose 6-phosphate. ATP + beta-D-Glucose <=> ADP + beta-D-Glucose 6-phosphate (R01600, EC 2.7.1.2). Catalysed by glucokinase: CWR52_19100.
- Apo-[acyl-carrier protein] <=> Acyl-carrier protein. CoA + Apo-[acyl-carrier protein] <=> Adenosine 3',5'-bisphosphate + Acyl-carrier protein (R01625, EC 2.7.8.7). Catalysed by holo-[acyl-carrier protein] synthase: CWR52_18240; enterobactin synthetase component D / holo-[acyl-carrier protein] synthase: entD, CWR52_10195.
- alpha-D-Glucose <=> alpha-D-Glucose 6-phosphate. ATP + alpha-D-Glucose <=> ADP + alpha-D-Glucose 6-phosphate (R01786, EC 2.7.1.2). Catalysed by glucokinase: CWR52_19100.
- (S)-3-Hydroxybutanoyl-CoA <=> Acetoacetyl-CoA. (S)-3-Hydroxybutanoyl-CoA + NAD+ <=> Acetoacetyl-CoA + NADH + H+ (R01975, EC 1.1.1.35). Catalysed by 3-hydroxyacyl-CoA dehydrogenase / enoyl-CoA hydratase / 3-hydroxybutyryl-CoA epimerase: fadJ (CWR52_19290); 3-hydroxyacyl-CoA dehydrogenase / enoyl-CoA hydratase / 3-hydroxybutyryl-CoA epimerase / enoyl-CoA isomerase: fadB (CWR52_13690).
- N-Acetylornithine <=> N-Acetyl-L-glutamate 5-semialdehyde. N-Acetylornithine + 2-Oxoglutarate <=> N-Acetyl-L-glutamate 5-semialdehyde + L-Glutamate (R02283, EC 2.6.1.11). Catalysed by acetylornithine/N-succinyldiaminopimelate aminotransferase: CWR52_14310.
- Prunasin <=> Mandelonitrile. Prunasin + H2O <=> Mandelonitrile + D-Glucose (R02558, EC 3.2.1.21). Catalysed by beta-glucosidase: bglX.
- (R,R)-Butane-2,3-diol <=> (R)-Acetoin. (R,R)-Butane-2,3-diol + NAD+ <=> (R)-Acetoin + NADH + H+ (R02946, EC 1.1.1.4). Catalysed by meso-butanediol dehydrogenase / (S,S)-butanediol dehydrogenase / diacetyl reductase: CWR52_06585.
- Prunasin <=> Amygdalin. Prunasin + D-Glucose <=> Amygdalin + H2O (R02985, EC 3.2.1.21). Catalysed by beta-glucosidase: bglX.
- (S)-3-Hydroxybutanoyl-CoA <=> Crotonoyl-CoA. (S)-3-Hydroxybutanoyl-CoA <=> Crotonoyl-CoA + H2O (R03026, EC 4.2.1.17). Catalysed by enoyl-CoA hydratase: CWR52_01825; 3-hydroxyacyl-CoA dehydrogenase / enoyl-CoA hydratase / 3-hydroxybutyryl-CoA epimerase: fadJ; 3-hydroxyacyl-CoA dehydrogenase / enoyl-CoA hydratase / 3-hydroxybutyryl-CoA epimerase / enoyl-CoA isomerase: fadB.
- (S,S)-Butane-2,3-diol <=> (S)-Acetoin. (S,S)-Butane-2,3-diol + NAD+ <=> (S)-Acetoin + NADH + H+ (R03707, EC 1.1.1.76). Catalysed by meso-butanediol dehydrogenase / (S,S)-butanediol dehydrogenase / diacetyl reductase: CWR52_06585.
- 5-Phosphoribosylamine <=> 5'-Phosphoribosylglycinamide. ATP + 5-Phosphoribosylamine + Glycine <=> ADP + Orthophosphate + 5'-Phosphoribosylglycinamide (R04144, EC 6.3.4.13). Catalysed by phosphoribosylamine---glycine ligase: purD (CWR52_11380).
- 5'-Phosphoribosylglycinamide <=> 5'-Phosphoribosyl-N-formylglycinamide. 10-Formyltetrahydrofolate + 5'-Phosphoribosylglycinamide <=> Tetrahydrofolate + 5'-Phosphoribosyl-N-formylglycinamide (R04325, EC 2.1.2.2). Catalysed by phosphoribosylglycinamide formyltransferase 1: CWR52_18720.
- 5'-Phosphoribosyl-N-formylglycinamide <=> 2-(Formamido)-N1-(5'-phosphoribosyl)acetamidine. ATP + 5'-Phosphoribosyl-N-formylglycinamide + L-Glutamine + H2O <=> ADP + Orthophosphate + 2-(Formamido)-N1-(5'-phosphoribosyl)acetamidine + L-Glutamate (R04463, EC 6.3.5.3). Catalysed by phosphoribosylformylglycinamidine synthase: CWR52_18285.
- 2-(Formamido)-N1-(5'-phosphoribosyl)acetamidine <=> Aminoimidazole ribotide. ATP + 2-(Formamido)-N1-(5'-phosphoribosyl)acetamidine <=> ADP + Orthophosphate + Aminoimidazole ribotide (R04208, EC 6.3.3.1). Catalysed by phosphoribosylformylglycinamidine cyclo-ligase: CWR52_18725.
- Aminoimidazole ribotide <=> 5-Carboxyamino-1-(5-phospho-D-ribosyl)imidazole. ATP + Aminoimidazole ribotide + HCO3- <=> ADP + Orthophosphate + 5-Carboxyamino-1-(5-phospho-D-ribosyl)imidazole (R07404, EC 6.3.4.18). Catalysed by 5-(carboxyamino)imidazole ribonucleotide synthase: CWR52_06880.
- 5-Carboxyamino-1-(5-phospho-D-ribosyl)imidazole <=> 1-(5-Phospho-D-ribosyl)-5-amino-4-imidazolecarboxylate (R07405, EC 5.4.99.18). Catalysed by 5-(carboxyamino)imidazole ribonucleotide mutase: purE (CWR52_06875).
- 1-(5-Phospho-D-ribosyl)-5-amino-4-imidazolecarboxylate <=> 1-(5'-Phosphoribosyl)-5-amino-4-(N-succinocarboxamide)-imidazole. ATP + 1-(5-Phospho-D-ribosyl)-5-amino-4-imidazolecarboxylate + L-Aspartate <=> ADP + Orthophosphate + 1-(5'-Phosphoribosyl)-5-amino-4-(N-succinocarboxamide)-imidazole (R04591, EC 6.3.2.6). Catalysed by phosphoribosylaminoimidazole-succinocarboxamide synthase: CWR52_18785.
- 1-(5'-Phosphoribosyl)-5-amino-4-(N-succinocarboxamide)-imidazole <=> 1-(5'-Phosphoribosyl)-5-amino-4-imidazolecarboxamide. 1-(5'-Phosphoribosyl)-5-amino-4-(N-succinocarboxamide)-imidazole <=> Fumarate + 1-(5'-Phosphoribosyl)-5-amino-4-imidazolecarboxamide (R04559, EC 4.3.2.2). Catalysed by adenylosuccinate lyase: CWR52_03420.
- 1-(5'-Phosphoribosyl)-5-amino-4-imidazolecarboxamide <=> 1-(5'-Phosphoribosyl)-5-formamido-4-imidazolecarboxamide. 10-Formyltetrahydrofolate + 1-(5'-Phosphoribosyl)-5-amino-4-imidazolecarboxamide <=> Tetrahydrofolate + 1-(5'-Phosphoribosyl)-5-formamido-4-imidazolecarboxamide (R04560, EC 2.1.2.3). Catalysed by phosphoribosylaminoimidazolecarboxamide formyltransferase / IMP cyclohydrolase: purH.
- 5'-Phosphoribosylglycinamide <=> 5'-Phosphoribosyl-N-formylglycinamide. Formate + ATP + 5'-Phosphoribosylglycinamide <=> ADP + Orthophosphate + 5'-Phosphoribosyl-N-formylglycinamide (R06974, EC 6.3.1.21). Catalysed by phosphoribosylglycinamide formyltransferase 2: CWR52_21545.
- (2S,3S)-3-Hydroxy-2-methylbutanoyl-CoA <=> 2-Methylacetoacetyl-CoA. (2S,3S)-3-Hydroxy-2-methylbutanoyl-CoA + NAD+ <=> 2-Methylacetoacetyl-CoA + NADH + H+ (R04203, EC 1.1.1.35). Catalysed by 3-hydroxyacyl-CoA dehydrogenase / enoyl-CoA hydratase / 3-hydroxybutyryl-CoA epimerase: fadJ; 3-hydroxyacyl-CoA dehydrogenase / enoyl-CoA hydratase / 3-hydroxybutyryl-CoA epimerase / enoyl-CoA isomerase: fadB.
- (2S,3S)-3-Hydroxy-2-methylbutanoyl-CoA <=> 2-Methylbut-2-enoyl-CoA. (2S,3S)-3-Hydroxy-2-methylbutanoyl-CoA <=> 2-Methylbut-2-enoyl-CoA + H2O (R04204, EC 4.2.1.17). Catalysed by enoyl-CoA hydratase: CWR52_01825; 3-hydroxyacyl-CoA dehydrogenase / enoyl-CoA hydratase / 3-hydroxybutyryl-CoA epimerase: fadJ; 3-hydroxyacyl-CoA dehydrogenase / enoyl-CoA hydratase / 3-hydroxybutyryl-CoA epimerase / enoyl-CoA isomerase: fadB.
- 2-Octaprenyl-6-methoxy-1,4-benzoquinone <=> 2-Octaprenyl-3-methyl-6-methoxy-1,4-benzoquinone. 2-Octaprenyl-6-methoxy-1,4-benzoquinone + S-Adenosyl-L-methionine <=> 2-Octaprenyl-3-methyl-6-methoxy-1,4-benzoquinone + S-Adenosyl-L-homocysteine (R04990). Catalysed by demethylmenaquinone methyltransferase / 2-methoxy-6-polyprenyl-1,4-benzoquinol methylase: ubiE.
- 2-Octaprenyl-3-methyl-5-hydroxy-6-methoxy-1,4-benzoquinone <=> Ubiquinone-8. 2-Octaprenyl-3-methyl-5-hydroxy-6-methoxy-1,4-benzoquinone + S-Adenosyl-L-methionine <=> Ubiquinone-8 + S-Adenosyl-L-homocysteine (R05614, EC 2.1.1.64). Catalysed by 2-polyprenyl-6-hydroxyphenyl methylase / 3-demethylubiquinone-9 3-methyltransferase: ubiG.
- meso-2,3-Butanediol <=> (R)-Acetoin. meso-2,3-Butanediol + NAD+ <=> (R)-Acetoin + NADH + H+ (R10505, EC 1.1.1.-). Catalysed by meso-butanediol dehydrogenase / (S,S)-butanediol dehydrogenase / diacetyl reductase: CWR52_06585.
- UDP-glucose <=> D-Glucose 1-phosphate. UTP + D-Glucose 1-phosphate <=> Diphosphate + UDP-glucose (R00289, EC 2.7.7.9). Catalysed by UTP--glucose-1-phosphate uridylyltransferase: galF (CWR52_20435), galU (CWR52_22290).
- D-Fructose <=> D-Fructose 6-phosphate. ATP + D-Fructose <=> ADP + D-Fructose 6-phosphate (R00760, EC 2.7.1.4). Catalysed by fructokinase: CWR52_00790, CWR52_07475.
- Sucrose <=> D-Fructose. Sucrose + H2O <=> D-Fructose + D-Glucose (R00801, EC 3.2.1.20, 3.2.1.26). Catalysed by alpha-glucosidase: CWR52_05310, CWR52_07435; beta-fructofuranosidase: CWR52_00805, CWR52_20210.
- UDP-glucose <=> alpha,alpha'-Trehalose 6-phosphate. UDP-glucose + alpha-D-Glucose 6-phosphate <=> UDP + alpha,alpha'-Trehalose 6-phosphate (R02737, EC 2.4.1.15). Catalysed by trehalose 6-phosphate synthase: CWR52_21275.
- alpha,alpha'-Trehalose 6-phosphate <=> alpha,alpha-Trehalose. alpha,alpha'-Trehalose 6-phosphate + H2O <=> alpha,alpha-Trehalose + Orthophosphate (R02778, EC 3.1.3.12). Catalysed by trehalose 6-phosphate phosphatase: CWR52_21270.
- Enzyme N6-(dihydrolipoyl)lysine + NAD+ <=> Enzyme N6-(lipoyl)lysine + NADH + H+ (R07618, EC 1.8.1.4). Catalysed by dihydrolipoyl dehydrogenase: lpdA.
- Sinigrin-6-phosphate + H2O <=> Allyl isothiocyanate + Sulfate + D-Glucose 6-phosphate (R13792, EC 3.2.1.86). Catalysed by 6-phospho-beta-glucosidase: CWR52_05340, CWR52_12255, CWR52_16690, CWR52_17445, CWR52_18730.

[Other genes on the map]
- glpE (CWR52_14075): thiosulfate sulfurtransferase GlpE [K02439; EC 2.8.1.1]
- plsX (CWR52_03680): phosphate acyltransferase PlsX [K03621; EC 2.3.1.274]
- CWR52_15360: SCP2 domain-containing protein [K24843]

[Modules complete in this genome]
- Valine/isoleucine biosynthesis, pyruvate => valine / 2-oxobutanoate => isoleucine (M00019)
- Cysteine biosynthesis, serine => cysteine (M00021)
- Shikimate pathway, phosphoenolpyruvate + erythrose-4P => chorismate (M00022)
- Tryptophan biosynthesis, chorismate => tryptophan (M00023)
- Phenylalanine biosynthesis, chorismate => phenylpyruvate => phenylalanine (M00024)
- Riboflavin biosynthesis, plants and bacteria, GTP => riboflavin/FMN/FAD (M00125)
- C10-C20 isoprenoid biosynthesis, bacteria (M00364)
- Histidine biosynthesis, PRPP => histidine (M00026)
- Glyoxylate cycle (M00012)
- Menaquinone biosynthesis, chorismate (+ polyprenyl-PP) => menaquinol (M00116)
- Ubiquinone biosynthesis, prokaryotes, chorismate (+ polyprenyl-PP) => ubiquinol (M00117)
- Pantothenate biosynthesis, valine/L-aspartate => pantothenate (M00119)
- Threonine biosynthesis, aspartate => homoserine => threonine (M00018)
- Heme biosynthesis, plants and bacteria, glutamate => heme (M00121)
- C5 isoprenoid biosynthesis, non-mevalonate pathway (M00096)
- Trehalose biosynthesis, D-glucose-1P => trehalose (M00565)
- Leucine biosynthesis, 2-oxoisovalerate => 2-oxoisocaproate (M00432)
- Siroheme biosynthesis, glutamyl-tRNA => siroheme (M00846)
- dTDP-L-Rha biosynthesis, Glc-1P => dTDP-L-Rha (M00793)
- Aerobactin biosynthesis, lysine => aerobactin (M00918)
- Ubiquinone biosynthesis, O2-independent, prokaryotes, chorismate (+ polyprenyl-PP) => ubiquinol (M00989)

[Related pathways]
- Glycolysis / Gluconeogenesis; Citrate cycle (TCA cycle); Pentose phosphate pathway; Ascorbate and aldarate metabolism; Ubiquinone and other terpenoid-quinone biosynthesis; Arginine biosynthesis; Purine metabolism; Alanine, aspartate and glutamate metabolism; Glycine, serine and threonine metabolism; Monobactam biosynthesis; Cysteine and methionine metabolism; Valine, leucine and isoleucine degradation; Valine, leucine and isoleucine biosynthesis; Lysine biosynthesis; Carbapenem biosynthesis; Histidine metabolism; Tryptophan metabolism; Phenylalanine, tyrosine and tryptophan biosynthesis; Novobiocin biosynthesis; Phosphonate and phosphinate metabolism; Cyanoamino acid metabolism; Starch and sucrose metabolism; Streptomycin biosynthesis; Polyketide sugar unit biosynthesis; Acarbose and validamycin biosynthesis; Glycerophospholipid metabolism; alpha-Linolenic acid metabolism; Glyoxylate and dicarboxylate metabolism; Butanoate metabolism; Riboflavin metabolism; Pantothenate and CoA biosynthesis; Porphyrin metabolism; Terpenoid backbone biosynthesis; Biosynthesis of various other secondary metabolites; Biosynthesis of various plant secondary metabolites; Biosynthesis of siderophore group nonribosomal peptides
